Porphyrin metabolism - Francisella tularensis subsp. novicida DPG 3A-IS
KEGG pathway fty00860
Organism: Francisella tularensis subsp. novicida DPG 3A-IS (Prokaryotes > Bacteria > other Gammaproteobacteria > Francisella)
Genes are placed on KEGG's reference pathway by orthology. The organism may not use every step.
Class: Metabolism > Metabolism of cofactors and vitamins

Porphyrins are a group of chemical compounds with the backbone ring structure consisting of four linked pyrrole units. Metal complexes of porphyrins, as well as those of corrinoids with the one-carbon shorter ring structure, play important biological roles. They include iron-containing heme, magnesium-containing chlorophyll, nickel-containing coenzyme F430 and cobalt-containing cobamide (such as vitamin B12 coenzyme) as shown in this map.

## Heme biosynthesis, plants and bacteria, glutamate => heme (module M00121, partly present)
1. L-Glutamate => L-Glutamyl-tRNA(Glu). tRNA(Glu) + L-Glutamate + ATP <=> L-Glutamyl-tRNA(Glu) + Diphosphate + AMP (R05578, EC 6.1.1.17). Catalysed by glutamyl-tRNA synthetase: gltX (CH70_1866).
2. L-Glutamyl-tRNA(Glu) => (S)-4-Amino-5-oxopentanoate. L-Glutamyl-tRNA(Glu) + NADPH + H+ <=> (S)-4-Amino-5-oxopentanoate + tRNA(Glu) + NADP+ (R04109, EC 1.2.1.70). Catalysed by glutamyl-tRNA reductase: hemA (CH70_369).
3. (S)-4-Amino-5-oxopentanoate => 5-Aminolevulinate. 5-Aminolevulinate <=> (S)-4-Amino-5-oxopentanoate (R02272, EC 5.4.3.8). Catalysed by glutamate-1-semialdehyde 2,1-aminomutase: hemL (CH70_1217).
4. 5-Aminolevulinate => Porphobilinogen. 2 5-Aminolevulinate <=> Porphobilinogen + 2 H2O (R00036, EC 4.2.1.24). Catalysed by porphobilinogen synthase: CH70_1506.
5. Porphobilinogen => Hydroxymethylbilane. 4 Porphobilinogen + H2O <=> Hydroxymethylbilane + 4 Ammonia (R00084, EC 2.5.1.61). Catalysed by hydroxymethylbilane synthase: hemC (CH70_1957).
6. Hydroxymethylbilane => Uroporphyrinogen III. Hydroxymethylbilane <=> Uroporphyrinogen III + H2O (R03165, EC 4.2.1.75). Catalysed by uroporphyrinogen-III synthase: CH70_567.
7. Uroporphyrinogen III => Coproporphyrinogen III. Uroporphyrinogen III <=> Coproporphyrinogen III + 4 CO2 (R03197, EC 4.1.1.37). Catalysed by uroporphyrinogen decarboxylase: hemE (CH70_247).
8. Coproporphyrinogen III => Protoporphyrinogen IX. Coproporphyrinogen III + Oxygen <=> Protoporphyrinogen IX + 2 CO2 + 2 H2O (R03220, EC 1.3.3.3). Catalysed by coproporphyrinogen III oxidase: CH70_1051, CH70_996.
9. Protoporphyrinogen IX => Protoporphyrin. Reaction R03222 or R09489 or R12605. No gene is listed for this step.
10. Protoporphyrin => Heme. Protoporphyrin + Fe2+ <=> Heme + 2 H+ (R00310, EC 4.98.1.1). Catalysed by protoporphyrin/coproporphyrin ferrochelatase: hemH (CH70_818).

## Further reactions
Coproporphyrin III => Fe-coproporphyrin III. Fe-coproporphyrin III + 2 H+ <=> Coproporphyrin III + Fe2+ (R11329, EC 4.99.1.9). Catalysed by protoporphyrin/coproporphyrin ferrochelatase: hemH.
Fe-coproporphyrin III => Heme. Fe-coproporphyrin III + 2 S-Adenosyl-L-methionine <=> Heme + 2 CO2 + 2 5'-Deoxyadenosine + 2 L-Methionine (R12002, EC 1.3.98.6). Catalysed by AdoMet-dependent heme synthase: CH70_1281.
Uroporphyrinogen I => Coproporphyrinogen I. Uroporphyrinogen I <=> Coproporphyrinogen I + 4 CO2 (R04972, EC 4.1.1.37). Catalysed by uroporphyrinogen decarboxylase: hemE.
Fe2+ => Fe3+. Oxygen + 4 Fe2+ + 4 H+ <=> 4 Fe3+ + 2 H2O (R00078, EC 1.16.3.1). Catalysed by bacterioferritin: CH70_531.
Heme => Heme O. Heme + H2O + trans,trans-Farnesyl diphosphate <=> Heme O + Diphosphate (R07411, EC 2.5.1.141). Catalysed by heme o synthase: cyoE (CH70_1888).
